A KEGG organism pathway
Organism: Campylobacter bilis (Prokaryotes > Bacteria > Campylobacterota > Campylobacter)
Projected from a reference pathway through KEGG orthologs, so not all of it need apply to this organism.
Only part of this genome's gene assignments is listed here.

Reaction sequence 1 (genes listed for only part of it)
Step 1: Nitrate => Nitrite. Nitrite + Acceptor + H2O <=> Nitrate + Reduced acceptor (R00798, EC 1.7.99.-). Catalysed by nitrate reductase (cytochrome): napA (ACEN41_03320); nitrate reductase (cytochrome), electron transfer subunit: ACEN41_03335. Alternatively: 2 Ferrocytochrome + Nitrate <=> 2 Ferricytochrome + Nitrite + H2O (R03071, EC 1.9.6.1). Catalysed by nitrate reductase (cytochrome): napA.
Step 2: Nitrite => Ammonia. Reaction R00787 or R05712.

This pathway is Nitrogen cycle - Campylobacter bilis.
KEGG pathway cbii01310
Class: Pathway map
